One subsystem of SRR22360817_bin.27 (ParkinsonLab/Chicken_microbiome), a genome-scale metabolic model of an organism or community that the file does not name: 4 reactions and 2 genes.

- H2O + PPi -> 2 Phosphate + H+ in the cytosol. diphosphate phosphohydrolase (EC 3.6.1.1), encoded by k141_179049_4606_5316.
- H2O + Triphosphate -> PPi + Phosphate + H+ in the cytosol. Triphosphate phosphohydrolase (EC 3.6.1.1), encoded by k141_179049_4606_5316.
- PRPP + Adenine -> PPi + H+ + AMP in the cytosol. AMP:diphosphate phospho-D-ribosyltransferase (EC 2.4.2.8), encoded by k141_138847_1413_889.
- PRPP + Guanine -> PPi + H+ + GMP in the cytosol. GMP:diphosphate 5-phospho-alpha-D-ribosyltransferase (EC 2.4.2.8), encoded by k141_138847_1413_889.

Genes: k141_179049_4606_5316, k141_138847_1413_889

Subsystem: glyphosate degradation III